One subsystem of EMBL GEMs Bacteroides vulgatus ATCC 8482, a genome-scale metabolic model of Bacteroides vulgatus ATCC 8482: 99 reactions and 26 genes.
The model file names no subsystems; reactions are grouped by the subsystem or pathway that their identifiers have in BiGG, VMH, KEGG or MetaCyc, so a group may be only a fragment of its pathway.

1. 1,2 diacylglycerol transport via flipping (periplasm to cytoplasm, n-C16:1)
   1,2-Diacyl-sn-glycerol (dihexadec-9-enoyl, n-C16:1) [periplasm] -> 1,2-Diacyl-sn-glycerol (dihexadec-9-enoyl, n-C16:1) [cytosol]

2. 1,2 diacylglycerol transport via flipping (periplasm to cytoplasm, n-C18:1)
   1,2-Diacyl-sn-glycerol (dioctadec-11-enoyl, n-C18:1) [periplasm] -> 1,2-Diacyl-sn-glycerol (dioctadec-11-enoyl, n-C18:1) [cytosol]

3. 2-Acyl-sn-glycero-3-phosphatidate (n-C18:0) transporter via facilitated diffusion (periplasm)
   2-octadecanoyl-sn-glycerol 3-phosphate [periplasm] -> 2-octadecanoyl-sn-glycerol 3-phosphate [cytosol]

4. 2-Acyl-sn-glycero-3-phosphoethanolamine (n-C12:0) transporter via facilitated diffusion (periplasm)
   2-Acyl-sn-glycero-3-phosphoethanolamine (n-C12:0) [periplasm] -> 2-Acyl-sn-glycero-3-phosphoethanolamine (n-C12:0) [cytosol]

5. 2-Acyl-sn-glycero-3-phosphoethanolamine (n-C14:0) transporter via facilitated diffusion (periplasm)
   2-Acyl-sn-glycero-3-phosphoethanolamine (n-C14:0) [periplasm] -> 2-Acyl-sn-glycero-3-phosphoethanolamine (n-C14:0) [cytosol]

6. 2-Acyl-sn-glycero-3-phosphoethanolamine (n-C14:1) transporter via facilitated diffusion (periplasm)
   2-Acyl-sn-glycero-3-phosphoethanolamine (n-C14:1) [periplasm] -> 2-Acyl-sn-glycero-3-phosphoethanolamine (n-C14:1) [cytosol]

7. 2-Acyl-sn-glycero-3-phosphoglycerol (n-C12:0) transporter via facilitated diffusion (periplasm)
   2-Acyl-sn-glycero-3-phosphoglycerol (n-C12:0) [periplasm] -> 2-Acyl-sn-glycero-3-phosphoglycerol (n-C12:0) [cytosol]

8. 2-Acyl-sn-glycero-3-phosphoglycerol (n-C14:0) transporter via facilitated diffusion (periplasm)
   2-Acyl-sn-glycero-3-phosphoglycerol (n-C14:0) [periplasm] -> 2-Acyl-sn-glycero-3-phosphoglycerol (n-C14:0) [cytosol]

9. 2-Acyl-sn-glycero-3-phosphoglycerol (n-C14:1) transporter via facilitated diffusion (periplasm)
   2-Acyl-sn-glycero-3-phosphoglycerol (n-C14:1) [periplasm] -> 2-Acyl-sn-glycero-3-phosphoglycerol (n-C14:1) [cytosol]

10. 2-Acyl-sn-glycero-3-phosphoglycerol (n-C16:0) transporter via facilitated diffusion (periplasm)
   2-Acyl-sn-glycero-3-phosphoglycerol (n-C16:0) [periplasm] -> 2-Acyl-sn-glycero-3-phosphoglycerol (n-C16:0) [cytosol]

11. 2-Acyl-sn-glycero-3-phosphoglycerol (n-C16:1) transporter via facilitated diffusion (periplasm)
   2-Acyl-sn-glycero-3-phosphoglycerol (n-C16:1) [periplasm] -> 2-Acyl-sn-glycero-3-phosphoglycerol (n-C16:1) [cytosol]

12. 2-Acyl-sn-glycero-3-phosphoglycerol (n-C18:0) transporter via facilitated diffusion (periplasm)
   2-Acyl-sn-glycero-3-phosphoglycerol (n-C18:0) [periplasm] -> 2-Acyl-sn-glycero-3-phosphoglycerol (n-C18:0) [cytosol]

13. 2-Acyl-sn-glycero-3-phosphoglycerol (n-C18:1) transporter via facilitated diffusion (periplasm)
   2-Acyl-sn-glycero-3-phosphoglycerol (n-C18:1) [periplasm] -> 2-Acyl-sn-glycero-3-phosphoglycerol (n-C18:1) [cytosol]

14. 3-hydroxypropionate transport via proton symport (periplasm)
   3-Hydroxypropanoate [cytosol] + H+ [cytosol] -> 3-Hydroxypropanoate [periplasm] + H+ [periplasm]

15. 4 hydroxyphenylacetate transport in via proton symport periplasm
   H+ [periplasm] + 4-Hydroxyphenylacetate [periplasm] -> H+ [cytosol] + 4-Hydroxyphenylacetate [cytosol]

16. Acetate reversible transport via proton symport (periplasm)
   Acetate [periplasm] + H+ [periplasm] <-> Acetate [cytosol] + H+ [cytosol]

17. Adenine transport via proton symport (reversible) (periplasm)
   Adenine [periplasm] + H+ [periplasm] <-> Adenine [cytosol] + H+ [cytosol]
   Genes: BVU_RS12745

18. Adenosine transport in via proton symport (periplasm)
   Adenosine [periplasm] + H+ [periplasm] <-> Adenosine [cytosol] + H+ [cytosol]
   Genes: BVU_RS18120

19. Arsenite transporter via sodium antiport (periplasm)
   Arsenite [cytosol] + Sodium [periplasm] -> Sodium [cytosol] + Arsenite [periplasm]

20. Arsenate reversible transport via symport (periplasm)
   H+ [periplasm] + Arsenate [periplasm] <-> Arsenate [cytosol] + H+ [cytosol]
   Genes: BVU_RS13610

21. L-asparate transport via proton symport (3 H) (periplasm)
   L-Aspartate [periplasm] + 3 H+ [periplasm] -> L-Aspartate [cytosol] + 3 H+ [cytosol]
   Genes: BVU_RS14050

22. CO2 transporter via diffusion (periplasm)
   CO2 [periplasm] <-> CO2 [cytosol]
   Genes: none (spontaneous)

23. Co transport via diffusion (periplasm to cytosol)
   Carbon monoxide [periplasm] <-> Carbon monoxide [cytosol]

24. L-cysteine export via facilitated transport
   L-Cysteine [cytosol] -> L-Cysteine [periplasm]
   Genes: BVU_RS16460

25. Cytidine transport in via proton symport (periplasm)
   Cytidine [periplasm] + H+ [periplasm] <-> Cytidine [cytosol] + H+ [cytosol]
   Genes: BVU_RS18120

26. Deoxyadenosine transport in via proton symport (periplasm)
   Deoxyadenosine [periplasm] + H+ [periplasm] -> Deoxyadenosine [cytosol] + H+ [cytosol]
   Genes: BVU_RS18120

27. D-alanine transport in via proton symport (periplasm)
   D-Alanine [periplasm] + H+ [periplasm] -> D-Alanine [cytosol] + H+ [cytosol]

28. D-arabinose transport via proton antiport (periplasm)
   H+ [periplasm] + D Arabinose [cytosol] -> H+ [cytosol] + D Arabinose [periplasm]
   Genes: BVU_RS04290 or WP_080510689.1

29. Deoxycytidine transport in via proton symport (periplasm)
   Deoxycytidine [periplasm] + H+ [periplasm] -> Deoxycytidine [cytosol] + H+ [cytosol]
   Genes: BVU_RS18120

30. Deoxyguanosine transport in via proton symport (periplasm)
   Deoxyguanosine [periplasm] + H+ [periplasm] -> Deoxyguanosine [cytosol] + H+ [cytosol]
   Genes: BVU_RS18120

31. Deoxyinosine transport in via proton symport (periplasm)
   Deoxyinosine [periplasm] + H+ [periplasm] -> Deoxyinosine [cytosol] + H+ [cytosol]
   Genes: BVU_RS18120

32. Deoxyuridine transport in via proton symport (periplasm)
   Deoxyuridine [periplasm] + H+ [periplasm] -> Deoxyuridine [cytosol] + H+ [cytosol]
   Genes: BVU_RS18120

33. Ethanol reversible transport via diffusion (periplasm)
   Ethanol [periplasm] <-> Ethanol [cytosol]
   Genes: none (spontaneous)

34. Iron (II) transport via ABC system (GTP) (periplasm)
   GTP [cytosol] + H2O [cytosol] + Fe2+ [periplasm] -> Fe2+ [cytosol] + GDP [cytosol] + H+ [cytosol] + Phosphate [cytosol]
   Genes: obgE

35. Iron (III) transport via ABC system (GTP) (periplasm)
   GTP [cytosol] + H2O [cytosol] + Fe3+ [periplasm] -> Fe3+ [cytosol] + GDP [cytosol] + H+ [cytosol] + Phosphate [cytosol]
   Genes: obgE

36. Enterochelin transport (secretion)
   Enterochelin [cytosol] + H+ [periplasm] -> H+ [cytosol] + Enterochelin [periplasm]

37. L-fucose transport via proton symport (periplasm)
   L-Fucose [periplasm] + H+ [periplasm] <-> L-Fucose [cytosol] + H+ [cytosol]
   Genes: fucP

38. Fumarate transport via proton symport (3 H) (periplasm)
   Fumarate [periplasm] + 3 H+ [periplasm] -> Fumarate [cytosol] + 3 H+ [cytosol]
   Genes: BVU_RS14050

39. Succinate:fumarate antiporter (periplasm)
   Succinate [cytosol] + Fumarate [periplasm] <-> Fumarate [cytosol] + Succinate [periplasm]
   Genes: BVU_RS14050

40. Succintate transport via proton symport (3 H) (periplasm)
   3 H+ [periplasm] + Succinate [periplasm] -> 3 H+ [cytosol] + Succinate [cytosol]
   Genes: BVU_RS14050

41. D-galacturonate transport via proton symport, reversible (periplasm)
   D-Galacturonate [periplasm] + H+ [periplasm] <-> D-Galacturonate [cytosol] + H+ [cytosol]
   Genes: BVU_RS09105

42. D-glucuronate transport via proton symport, reversible (periplasm)
   D-Glucuronate [periplasm] + H+ [periplasm] <-> D-Glucuronate [cytosol] + H+ [cytosol]
   Genes: BVU_RS09105

43. 4-aminobutyrate/glutamate antiport (periplasm)
   4-Aminobutanoate [cytosol] + L-Glutamate [periplasm] <-> L-Glutamate [cytosol] + 4-Aminobutanoate [periplasm]
   Genes: gadC

44. Na+/glutamate symport (periplasm)
   L-Glutamate [periplasm] + Sodium [periplasm] -> L-Glutamate [cytosol] + Sodium [cytosol]
   Genes: BVU_RS12675

45. Glycerol transport via channel (periplasm)
   Glycerol [cytosol] <-> Glycerol [periplasm]
   Genes: none (spontaneous)

46. Guanosine transport in via proton symport (periplasm)
   Guanosine [periplasm] + H+ [periplasm] -> Guanosine [cytosol] + H+ [cytosol]
   Genes: BVU_RS18120

47. Guanine transport in via proton symport (periplasm)
   Guanine [periplasm] + H+ [periplasm] -> Guanine [cytosol] + H+ [cytosol]
   Genes: BVU_RS12745

48. H2O transport via diffusion (periplasm)
   H2O [periplasm] <-> H2O [cytosol]
   Genes: none (spontaneous)

49. Hydrogen transport diffusion (periplasm)
   H2 [periplasm] <-> H2 [cytosol]
   Genes: none (spontaneous)

50. Hexanoate transport via proton symport, reversible (periplasm)
   H+ [periplasm] + Hexanoate (n-C6:0) [periplasm] <-> H+ [cytosol] + Hexanoate (n-C6:0) [cytosol]

51. Na+/myo-inositol symporter (periplasm)
   Myo-Inositol [periplasm] + Sodium [periplasm] -> Myo-Inositol [cytosol] + Sodium [cytosol]
   Genes: BVU_RS14770

52. Inosine transport in via proton symport (periplasm)
   H+ [periplasm] + Inosine [periplasm] <-> H+ [cytosol] + Inosine [cytosol]
   Genes: BVU_RS18120

53. KDO(2)-lipid IV A transport via ABC system (periplasm)
   ATP [cytosol] + H2O [cytosol] + KDO(2)-lipid IV(A) [cytosol] -> ADP [cytosol] + H+ [cytosol] + Phosphate [cytosol] + KDO(2)-lipid IV(A) [periplasm]
   Genes: BVU_RS05425 or BVU_RS01480

54. L-alanyl-L-glutamate transport in via proton symport (periplasm)
   L-alanine-L-glutamate [periplasm] + H+ [periplasm] -> L-alanine-L-glutamate [cytosol] + H+ [cytosol]
   Genes: BVU_RS15360

55. Lactose transport via proton aniport (periplasm)
   Lactose [cytosol] + H+ [periplasm] -> H+ [cytosol] + Lactose [periplasm]
   Genes: WP_080510689.1

56. L-Lyxose transport via proton symport (periplasm)
   H+ [periplasm] + L-Lyxose [periplasm] -> H+ [cytosol] + L-Lyxose [cytosol]
   Genes: rhaT

57. Malate transport via proton symport (3 H) (periplasm)
   3 H+ [periplasm] + L-Malate [periplasm] -> 3 H+ [cytosol] + L-Malate [cytosol]
   Genes: BVU_RS14050

58. Methanol reversible transport via diffusion (periplasm)
   Methanol [periplasm] <-> Methanol [cytosol]
   Genes: none (spontaneous)

59. Nitrate transport in via proton symport (periplasm)
   H+ [periplasm] + Nitrate [periplasm] -> H+ [cytosol] + Nitrate [cytosol]

60. Phosphatidate transport via ABC system (n-C16:1, periplasm)
   ATP [cytosol] + H2O [cytosol] + 1,2-dihexadec-9-enoyl-sn-glycerol 3-phosphate [cytosol] -> ADP [cytosol] + H+ [cytosol] + Phosphate [cytosol] + 1,2-dihexadec-9-enoyl-sn-glycerol 3-phosphate [periplasm]
   Genes: BVU_RS05425 or BVU_RS01480

61. Phosphatidate transport via ABC system (n-C18:0, periplasm)
   ATP [cytosol] + H2O [cytosol] + 1,2-dioctadecanoyl-sn-glycerol 3-phosphate [cytosol] -> ADP [cytosol] + H+ [cytosol] + Phosphate [cytosol] + 1,2-dioctadecanoyl-sn-glycerol 3-phosphate [periplasm]
   Genes: BVU_RS05425 or BVU_RS01480

62. Phosphatidate transport via ABC system (n-C18:1, periplasm)
   ATP [cytosol] + H2O [cytosol] + 1,2-dioctadec-11-enoyl-sn-glycerol 3-phosphate [cytosol] -> ADP [cytosol] + H+ [cytosol] + Phosphate [cytosol] + 1,2-dioctadec-11-enoyl-sn-glycerol 3-phosphate [periplasm]
   Genes: BVU_RS05425 or BVU_RS01480

63. Phenylacetic acid transport via sodium symport MSF
   Sodium [periplasm] + Phenylacetic acid [periplasm] <-> Sodium [cytosol] + Phenylacetic acid [cytosol]

64. Phosphatidylethanolamine transport via ABC system (n-C12:0, periplasm)
   ATP [cytosol] + H2O [cytosol] + Phosphatidylethanolamine (didodecanoyl, n-C12:0) [cytosol] -> ADP [cytosol] + H+ [cytosol] + Phosphate [cytosol] + Phosphatidylethanolamine (didodecanoyl, n-C12:0) [periplasm]
   Genes: BVU_RS05425 or BVU_RS20825 or BVU_RS01480

65. Phosphatidylethanolamine transport via ABC system (n-C14:0, periplasm)
   ATP [cytosol] + H2O [cytosol] + Phosphatidylethanolamine (ditetradecanoyl, n-C14:0) [cytosol] -> ADP [cytosol] + H+ [cytosol] + Phosphate [cytosol] + Phosphatidylethanolamine (ditetradecanoyl, n-C14:0) [periplasm]
   Genes: BVU_RS05425 or BVU_RS01480

66. Phosphatidylethanolamine transport via ABC system (n-C14:1, periplasm)
   ATP [cytosol] + H2O [cytosol] + Phosphatidylethanolamine (ditetradec-7-enoyl, n-C14:1) [cytosol] -> ADP [cytosol] + H+ [cytosol] + Phosphate [cytosol] + Phosphatidylethanolamine (ditetradec-7-enoyl, n-C14:1) [periplasm]
   Genes: BVU_RS05425 or BVU_RS01480

67. Phosphatidylethanolamine transport via ABC system (n-C16:0, periplasm)
   ATP [cytosol] + H2O [cytosol] + Phosphatidylethanolamine (dihexadecanoyl, n-C16:0) [cytosol] -> ADP [cytosol] + H+ [cytosol] + Phosphate [cytosol] + Phosphatidylethanolamine (dihexadecanoyl, n-C16:0) [periplasm]
   Genes: BVU_RS05425 or BVU_RS20825 or BVU_RS01480

68. Phosphatidylethanolamine transport via ABC system (n-C16:1, periplasm)
   ATP [cytosol] + H2O [cytosol] + Phosphatidylethanolamine (dihexadec-9enoyl, n-C16:1) [cytosol] -> ADP [cytosol] + H+ [cytosol] + Phosphate [cytosol] + Phosphatidylethanolamine (dihexadec-9enoyl, n-C16:1) [periplasm]
   Genes: BVU_RS05425 or BVU_RS20825 or BVU_RS01480

69. Phosphatidylethanolamine transport via ABC system (n-C18:0, periplasm)
   ATP [cytosol] + H2O [cytosol] + Phosphatidylethanolamine (dioctadecanoyl, n-C18:0) [cytosol] -> ADP [cytosol] + H+ [cytosol] + Phosphate [cytosol] + Phosphatidylethanolamine (dioctadecanoyl, n-C18:0) [periplasm]
   Genes: BVU_RS05425 or BVU_RS20825 or BVU_RS01480

70. Phosphatidylethanolamine transport via ABC system (n-C18:1, periplasm)
   ATP [cytosol] + H2O [cytosol] + Phosphatidylethanolamine (dioctadec-11-enoyl, n-C18:1) [cytosol] -> ADP [cytosol] + H+ [cytosol] + Phosphate [cytosol] + Phosphatidylethanolamine (dioctadec-11-enoyl, n-C18:1) [periplasm]
   Genes: BVU_RS05425 or BVU_RS20825 or BVU_RS01480

71. Phosphatidylglycerol transport via ABC system (n-C12:0, periplasm)
   ATP [cytosol] + H2O [cytosol] + Phosphatidylglycerol (didodecanoyl, n-C12:0) [cytosol] -> ADP [cytosol] + H+ [cytosol] + Phosphate [cytosol] + Phosphatidylglycerol (didodecanoyl, n-C12:0) [periplasm]
   Genes: BVU_RS05425 or BVU_RS01480

72. Phosphatidylglycerol transport via ABC system (n-C14:0, periplasm)
   ATP [cytosol] + H2O [cytosol] + Phosphatidylglycerol (ditetradecanoyl, n-C14:0) [cytosol] -> ADP [cytosol] + H+ [cytosol] + Phosphate [cytosol] + Phosphatidylglycerol (ditetradecanoyl, n-C14:0) [periplasm]
   Genes: BVU_RS05425 or BVU_RS01480

73. Phosphatidylglycerol transport via ABC system (n-C14:1, periplasm)
   ATP [cytosol] + H2O [cytosol] + Phosphatidylglycerol (ditetradec-7-enoyl, n-C14:1) [cytosol] -> ADP [cytosol] + H+ [cytosol] + Phosphate [cytosol] + Phosphatidylglycerol (ditetradec-7-enoyl, n-C14:1) [periplasm]
   Genes: BVU_RS05425 or BVU_RS01480

74. Phosphatidylglycerol transport via ABC system (n-C16:0, periplasm)
   ATP [cytosol] + H2O [cytosol] + Phosphatidylglycerol (dihexadecanoyl, n-C16:0) [cytosol] -> ADP [cytosol] + H+ [cytosol] + Phosphate [cytosol] + Phosphatidylglycerol (dihexadecanoyl, n-C16:0) [periplasm]
   Genes: BVU_RS05425 or BVU_RS01480

75. Phosphatidylglycerol transport via ABC system (n-C16:1, periplasm)
   ATP [cytosol] + H2O [cytosol] + Phosphatidylglycerol (dihexadec-9-enoyl, n-C16:1) [cytosol] -> ADP [cytosol] + H+ [cytosol] + Phosphate [cytosol] + Phosphatidylglycerol (dihexadec-9-enoyl, n-C16:1) [periplasm]
   Genes: BVU_RS05425 or BVU_RS01480

76. Phosphatidylglycerol transport via ABC system (n-C18:0, periplasm)
   ATP [cytosol] + H2O [cytosol] + Phosphatidylglycerol (dioctadecanoyl, n-C18:0) [cytosol] -> ADP [cytosol] + H+ [cytosol] + Phosphate [cytosol] + Phosphatidylglycerol (dioctadecanoyl, n-C18:0) [periplasm]
   Genes: BVU_RS05425 or BVU_RS01480

77. Phosphatidylglycerol transport via ABC system (n-C18:1, periplasm)
   ATP [cytosol] + H2O [cytosol] + Phosphatidylglycerol (dioctadec-11-enoyl, n-C18:1) [cytosol] -> ADP [cytosol] + H+ [cytosol] + Phosphate [cytosol] + Phosphatidylglycerol (dioctadec-11-enoyl, n-C18:1) [periplasm]
   Genes: BVU_RS05425 or BVU_RS01480

78. Phosphatidylglycerophosphate transport via ABC system (n-C16:1, periplasm)
   ATP [cytosol] + H2O [cytosol] + Phosphatidylglycerophosphate (dihexadec-9-enoyl, n-C16:1) [cytosol] -> ADP [cytosol] + H+ [cytosol] + Phosphate [cytosol] + Phosphatidylglycerophosphate (dihexadec-9-enoyl, n-C16:1) [periplasm]
   Genes: BVU_RS05425 or BVU_RS20825 or BVU_RS01480

79. Phosphatidylglycerophosphate transport via ABC system (n-C18:1, periplasm)
   ATP [cytosol] + H2O [cytosol] + Phosphatidylglycerophosphate (dioctadec-11-enoyl, n-C18:1) [cytosol] -> ADP [cytosol] + H+ [cytosol] + Phosphate [cytosol] + Phosphatidylglycerophosphate (dioctadec-11-enoyl, n-C18:1) [periplasm]
   Genes: BVU_RS05425 or BVU_RS20825 or BVU_RS01480

80. Inorganic diphosphatase (one proton translocation) (periplasm), EC 3.6.1.1
   H2O [cytosol] + Diphosphate [cytosol] -> 2 Phosphate [cytosol] + H+ [periplasm]
   Genes: BVU_RS11470

81. Na+/Propionate symporter (periplasm)
   Sodium [periplasm] + Propionate (n-C3:0) [periplasm] -> Sodium [cytosol] + Propionate (n-C3:0) [cytosol]

82. L-Prolinylglycine (Pro-Gly) transport via ABC system (periplasm)
   ATP [cytosol] + H2O [cytosol] + L-Prolinylglycine [periplasm] -> ADP [cytosol] + H+ [cytosol] + Phosphate [cytosol] + L-Prolinylglycine [cytosol]

83. Putrescine transport via ABC system (periplasm), EC 3.6.3.31
   ATP [cytosol] + H2O [cytosol] + Putrescine [periplasm] -> ADP [cytosol] + H+ [cytosol] + Phosphate [cytosol] + Putrescine [cytosol]
   Genes: BVU_RS10290

84. D-ribose transport via ABC system (periplasm), EC 3.6.3.17
   ATP [cytosol] + H2O [cytosol] + D-Ribose [periplasm] -> ADP [cytosol] + H+ [cytosol] + Phosphate [cytosol] + D-Ribose [cytosol]
   Genes: uvrA

85. D-tartrate transport via proton symport (3 H) (periplasm)
   3 H+ [periplasm] + D-tartrate [periplasm] -> 3 H+ [cytosol] + D-tartrate [cytosol]
   Genes: BVU_RS14050

86. Thymidine transport in via proton symport (periplasm)
   H+ [periplasm] + Thymidine [periplasm] <-> H+ [cytosol] + Thymidine [cytosol]
   Genes: BVU_RS18120

87. Uridine transport in via proton symport (periplasm)
   H+ [periplasm] + Uridine [periplasm] <-> H+ [cytosol] + Uridine [cytosol]
   Genes: BVU_RS18120

88. L-valine reversible transport via proton symport (periplasm)
   H+ [periplasm] + L-Valine [periplasm] <-> H+ [cytosol] + L-Valine [cytosol]

89. Xanthine transport in via proton symport (periplasm)
   H+ [periplasm] + Xanthine [periplasm] -> H+ [cytosol] + Xanthine [cytosol]
   Genes: BVU_RS12745

90. Xanthosine transport via proton symport (periplasm)
   H+ [periplasm] + Xanthosine [periplasm] <-> H+ [cytosol] + Xanthosine [cytosol]
   Genes: BVU_RS18120

91. D-xylose transport in via proton symport (periplasm)
   H+ [periplasm] + D-Xylose [periplasm] -> H+ [cytosol] + D-Xylose [cytosol]
   Genes: xylE or BVU_RS03810

92. L-arabinose transport via proton symport (periplasm)
   L-Arabinose [periplasm] + H+ [periplasm] <-> L-Arabinose [cytosol] + H+ [cytosol]

93. L-arabinose transport via proton antiport (periplasm)
   L-Arabinose [cytosol] + H+ [periplasm] -> H+ [cytosol] + L-Arabinose [periplasm]
   Genes: WP_080510689.1

94. Glutathione export via ABC system (cytoplasm to periplasm)
   ATP [cytosol] + Reduced glutathione [cytosol] + H2O [cytosol] -> ADP [cytosol] + H+ [cytosol] + Phosphate [cytosol] + Reduced glutathione [periplasm]
   Genes: BVU_RS20825

95. Reduced glutathione via ABC system (periplasm)
   ATP [cytosol] + H2O [cytosol] + Reduced glutathione [periplasm] -> ADP [cytosol] + Reduced glutathione [cytosol] + H+ [cytosol] + Phosphate [cytosol]

96. Indole transport via proton symport, irreversible (periplasm)
   H+ [cytosol] + Indole [cytosol] -> H+ [periplasm] + Indole [periplasm]
   Genes: BVU_RS18960 or WP_085930162.1 or (BVU_RS18960 and BVU_RS18965)

97. Indole transport via proton symport, reversible (periplasm)
   H+ [periplasm] + Indole [periplasm] <-> H+ [cytosol] + Indole [cytosol]

98. Melibiose transport in via symport (periplasm)
   H+ [periplasm] + Melibiose [periplasm] -> H+ [cytosol] + Melibiose [cytosol]

99. Melibiose transport in via antiport (periplasm)
   Melibiose [cytosol] + H+ [periplasm] -> H+ [cytosol] + Melibiose [periplasm]
   Genes: WP_080510689.1

Genes: BVU_RS12745, BVU_RS18120, WP_080510689.1, BVU_RS13610, BVU_RS14050, BVU_RS16460, BVU_RS04290, obgE, fucP, BVU_RS09105, gadC, BVU_RS12675, BVU_RS20825, BVU_RS18960, WP_085930162.1, BVU_RS18965, BVU_RS14770, BVU_RS05425, BVU_RS01480, BVU_RS15360, rhaT, BVU_RS11470, BVU_RS10290, uvrA, xylE, BVU_RS03810

Subsystem: Transport, Inner Membrane